Pathway: Metabolic pathways - Sphingomonas sp. NIC1 (part 1 of 7)
KEGG pathway snj01100
Organism: Sphingomonas sp. NIC1 (Prokaryotes > Bacteria > Alphaproteobacteria > Sphingomonas)
Projected from a reference pathway through KEGG orthologs, so not all of it need apply to this organism.
Class: Pathway map

## Fatty acid biosynthesis, elongation (module M00083, complete in this genome)
Step 1: Acetyl-[acyl-carrier protein] + Malonyl-[acyl-carrier protein] <=> Acetoacetyl-[acp]. Acetyl-[acyl-carrier protein] + Malonyl-[acyl-carrier protein] <=> Acetoacetyl-[acp] + CO2 + Acyl-carrier protein (R04355, EC 2.3.1.179). Catalysed by 3-oxoacyl-[acyl-carrier-protein] synthase II: A7E77_00515.
Step 2: Acetoacetyl-[acp] <=> (3R)-3-Hydroxybutanoyl-[acyl-carrier protein]. (3R)-3-Hydroxybutanoyl-[acyl-carrier protein] + NADP+ <=> Acetoacetyl-[acp] + NADPH + H+ (R04533, EC 1.1.1.100). Catalysed by 3-oxoacyl-[acyl-carrier protein] reductase: A7E77_00525, A7E77_03830, A7E77_10940, A7E77_13700.
Step 3: (3R)-3-Hydroxybutanoyl-[acyl-carrier protein] <=> But-2-enoyl-[acyl-carrier protein]. (3R)-3-Hydroxybutanoyl-[acyl-carrier protein] <=> But-2-enoyl-[acyl-carrier protein] + H2O (R04428, EC 4.2.1.59). Catalysed by 3-hydroxyacyl-[acyl-carrier-protein] dehydratase: A7E77_13515.
Step 4: But-2-enoyl-[acyl-carrier protein] <=> Butyryl-[acp]. Butyryl-[acp] + NAD+ <=> But-2-enoyl-[acyl-carrier protein] + NADH + H+ (R04429, EC 1.3.1.9). Catalysed by enoyl-[acyl-carrier protein] reductase I: A7E77_04795; enoyl-[acyl-carrier protein] reductase II: A7E77_08030. Alternatively: Butyryl-[acp] + NADP+ <=> But-2-enoyl-[acyl-carrier protein] + NADPH + H+ (R04430, EC 1.3.1.10). Catalysed by enoyl-[acyl-carrier protein] reductase I: A7E77_04795.
Step 5: Butyryl-[acp] + Malonyl-[acyl-carrier protein] <=> 3-Oxohexanoyl-[acp]. Butyryl-[acp] + Malonyl-[acyl-carrier protein] <=> 3-Oxohexanoyl-[acp] + CO2 + Acyl-carrier protein (R04952, EC 2.3.1.179). Catalysed by 3-oxoacyl-[acyl-carrier-protein] synthase II: A7E77_00515.
Step 6: 3-Oxohexanoyl-[acp] <=> (3R)-3-Hydroxyhexanoyl-[acyl-carrier protein]. (3R)-3-Hydroxyhexanoyl-[acyl-carrier protein] + NADP+ <=> 3-Oxohexanoyl-[acp] + NADPH + H+ (R04953, EC 1.1.1.100). Catalysed by 3-oxoacyl-[acyl-carrier protein] reductase: A7E77_00525, A7E77_03830, A7E77_10940, A7E77_13700.
Step 7: (3R)-3-Hydroxyhexanoyl-[acyl-carrier protein] <=> trans-Hex-2-enoyl-[acp]. (3R)-3-Hydroxyhexanoyl-[acyl-carrier protein] <=> trans-Hex-2-enoyl-[acp] + H2O (R04954, EC 4.2.1.59). Catalysed by 3-hydroxyacyl-[acyl-carrier-protein] dehydratase: A7E77_13515.
Step 8: trans-Hex-2-enoyl-[acp] <=> Hexanoyl-[acp]. Hexanoyl-[acp] + NAD+ <=> trans-Hex-2-enoyl-[acp] + NADH + H+ (R04955, EC 1.3.1.9). Catalysed by enoyl-[acyl-carrier protein] reductase I: A7E77_04795; enoyl-[acyl-carrier protein] reductase II: A7E77_08030. Alternatively: Hexanoyl-[acp] + NADP+ <=> trans-Hex-2-enoyl-[acp] + NADPH + H+ (R04956, EC 1.3.1.10). Catalysed by enoyl-[acyl-carrier protein] reductase I: A7E77_04795.
Step 9: Hexanoyl-[acp] + Malonyl-[acyl-carrier protein] <=> 3-Oxooctanoyl-[acp]. Hexanoyl-[acp] + Malonyl-[acyl-carrier protein] <=> 3-Oxooctanoyl-[acp] + CO2 + Acyl-carrier protein (R04957, EC 2.3.1.179). Catalysed by 3-oxoacyl-[acyl-carrier-protein] synthase II: A7E77_00515.
Step 10: 3-Oxooctanoyl-[acp] <=> (3R)-3-Hydroxyoctanoyl-[acyl-carrier protein]. (3R)-3-Hydroxyoctanoyl-[acyl-carrier protein] + NADP+ <=> 3-Oxooctanoyl-[acp] + NADPH + H+ (R04536, EC 1.1.1.100). Catalysed by 3-oxoacyl-[acyl-carrier protein] reductase: A7E77_00525, A7E77_03830, A7E77_10940, A7E77_13700.
Step 11: (3R)-3-Hydroxyoctanoyl-[acyl-carrier protein] <=> trans-Oct-2-enoyl-[acp]. (3R)-3-Hydroxyoctanoyl-[acyl-carrier protein] <=> trans-Oct-2-enoyl-[acp] + H2O (R04537, EC 4.2.1.59). Catalysed by 3-hydroxyacyl-[acyl-carrier-protein] dehydratase: A7E77_13515.
Step 12: trans-Oct-2-enoyl-[acp] <=> Octanoyl-[acp]. Octanoyl-[acp] + NAD+ <=> trans-Oct-2-enoyl-[acp] + NADH + H+ (R04958, EC 1.3.1.9). Catalysed by enoyl-[acyl-carrier protein] reductase I: A7E77_04795; enoyl-[acyl-carrier protein] reductase II: A7E77_08030. Alternatively: Octanoyl-[acp] + NADP+ <=> trans-Oct-2-enoyl-[acp] + NADPH + H+ (R04959, EC 1.3.1.10). Catalysed by enoyl-[acyl-carrier protein] reductase I: A7E77_04795.
Step 13: Octanoyl-[acp] + Malonyl-[acyl-carrier protein] <=> 3-Oxodecanoyl-[acp]. Octanoyl-[acp] + Malonyl-[acyl-carrier protein] <=> 3-Oxodecanoyl-[acp] + CO2 + Acyl-carrier protein (R04960, EC 2.3.1.179). Catalysed by 3-oxoacyl-[acyl-carrier-protein] synthase II: A7E77_00515.
Step 14: 3-Oxodecanoyl-[acp] <=> (3R)-3-Hydroxydecanoyl-[acyl-carrier protein]. (3R)-3-Hydroxydecanoyl-[acyl-carrier protein] + NADP+ <=> 3-Oxodecanoyl-[acp] + NADPH (R04534, EC 1.1.1.100). Catalysed by 3-oxoacyl-[acyl-carrier protein] reductase: A7E77_00525, A7E77_03830, A7E77_10940, A7E77_13700.
Step 15: (3R)-3-Hydroxydecanoyl-[acyl-carrier protein] <=> trans-Dec-2-enoyl-[acp]. (3R)-3-Hydroxydecanoyl-[acyl-carrier protein] <=> trans-Dec-2-enoyl-[acp] + H2O (R04535, EC 4.2.1.59). Catalysed by 3-hydroxyacyl-[acyl-carrier-protein] dehydratase: A7E77_13515.
Step 16: trans-Dec-2-enoyl-[acp] <=> Decanoyl-[acp]. Decanoyl-[acp] + NAD+ <=> trans-Dec-2-enoyl-[acp] + NADH + H+ (R04961, EC 1.3.1.9). Catalysed by enoyl-[acyl-carrier protein] reductase I: A7E77_04795; enoyl-[acyl-carrier protein] reductase II: A7E77_08030. Alternatively: Decanoyl-[acp] + NADP+ <=> trans-Dec-2-enoyl-[acp] + NADPH + H+ (R04962, EC 1.3.1.10). Catalysed by enoyl-[acyl-carrier protein] reductase I: A7E77_04795.
Step 17: Decanoyl-[acp] + Malonyl-[acyl-carrier protein] <=> 3-Oxododecanoyl-[acp]. Decanoyl-[acp] + Malonyl-[acyl-carrier protein] <=> 3-Oxododecanoyl-[acp] + CO2 + Acyl-carrier protein (R04963, EC 2.3.1.179). Catalysed by 3-oxoacyl-[acyl-carrier-protein] synthase II: A7E77_00515.
Step 18: 3-Oxododecanoyl-[acp] <=> (3R)-3-Hydroxydodecanoyl-[acyl-carrier protein]. (3R)-3-Hydroxydodecanoyl-[acyl-carrier protein] + NADP+ <=> 3-Oxododecanoyl-[acp] + NADPH + H+ (R04964, EC 1.1.1.100). Catalysed by 3-oxoacyl-[acyl-carrier protein] reductase: A7E77_00525, A7E77_03830, A7E77_10940, A7E77_13700.
Step 19: (3R)-3-Hydroxydodecanoyl-[acyl-carrier protein] <=> trans-Dodec-2-enoyl-[acp]. (3R)-3-Hydroxydodecanoyl-[acyl-carrier protein] <=> trans-Dodec-2-enoyl-[acp] + H2O (R04965, EC 4.2.1.59). Catalysed by 3-hydroxyacyl-[acyl-carrier-protein] dehydratase: A7E77_13515.
Step 20: trans-Dodec-2-enoyl-[acp] <=> Dodecanoyl-[acyl-carrier protein]. Dodecanoyl-[acyl-carrier protein] + NAD+ <=> trans-Dodec-2-enoyl-[acp] + NADH + H+ (R04724, EC 1.3.1.9). Catalysed by enoyl-[acyl-carrier protein] reductase I: A7E77_04795; enoyl-[acyl-carrier protein] reductase II: A7E77_08030. Alternatively: Dodecanoyl-[acyl-carrier protein] + NADP+ <=> trans-Dodec-2-enoyl-[acp] + NADPH + H+ (R04725, EC 1.3.1.10). Catalysed by enoyl-[acyl-carrier protein] reductase I: A7E77_04795.
Step 21: Dodecanoyl-[acyl-carrier protein] + Malonyl-[acyl-carrier protein] <=> 3-Oxotetradecanoyl-[acp]. Dodecanoyl-[acyl-carrier protein] + Malonyl-[acyl-carrier protein] <=> 3-Oxotetradecanoyl-[acp] + CO2 + Acyl-carrier protein (R04726, EC 2.3.1.179). Catalysed by 3-oxoacyl-[acyl-carrier-protein] synthase II: A7E77_00515.
Step 22: 3-Oxotetradecanoyl-[acp] <=> (3R)-3-Hydroxytetradecanoyl-[acyl-carrier protein]. (3R)-3-Hydroxytetradecanoyl-[acyl-carrier protein] + NADP+ <=> 3-Oxotetradecanoyl-[acp] + NADPH + H+ (R04566, EC 1.1.1.100). Catalysed by 3-oxoacyl-[acyl-carrier protein] reductase: A7E77_00525, A7E77_03830, A7E77_10940, A7E77_13700.
Step 23: (3R)-3-Hydroxytetradecanoyl-[acyl-carrier protein] <=> trans-Tetradec-2-enoyl-[acp]. (3R)-3-Hydroxytetradecanoyl-[acyl-carrier protein] <=> trans-Tetradec-2-enoyl-[acp] + H2O (R04568, EC 4.2.1.59). Catalysed by 3-hydroxyacyl-[acyl-carrier-protein] dehydratase: A7E77_13515.
Step 24: trans-Tetradec-2-enoyl-[acp] <=> Tetradecanoyl-[acp]. Tetradecanoyl-[acp] + NAD+ <=> trans-Tetradec-2-enoyl-[acp] + NADH + H+ (R04966, EC 1.3.1.9). Catalysed by enoyl-[acyl-carrier protein] reductase I: A7E77_04795; enoyl-[acyl-carrier protein] reductase II: A7E77_08030. Alternatively: Tetradecanoyl-[acp] + NADP+ <=> trans-Tetradec-2-enoyl-[acp] + NADPH + H+ (R04967, EC 1.3.1.10). Catalysed by enoyl-[acyl-carrier protein] reductase I: A7E77_04795.
Step 25: Tetradecanoyl-[acp] + Malonyl-[acyl-carrier protein] <=> 3-Oxohexadecanoyl-[acp]. Tetradecanoyl-[acp] + Malonyl-[acyl-carrier protein] <=> 3-Oxohexadecanoyl-[acp] + CO2 + Acyl-carrier protein (R04968, EC 2.3.1.179). Catalysed by 3-oxoacyl-[acyl-carrier-protein] synthase II: A7E77_00515.
Step 26: 3-Oxohexadecanoyl-[acp] <=> (3R)-3-Hydroxypalmitoyl-[acyl-carrier protein]. (3R)-3-Hydroxypalmitoyl-[acyl-carrier protein] + NADP+ <=> 3-Oxohexadecanoyl-[acp] + NADPH + H+ (R04543, EC 1.1.1.100). Catalysed by 3-oxoacyl-[acyl-carrier protein] reductase: A7E77_00525, A7E77_03830, A7E77_10940, A7E77_13700.
Step 27: (3R)-3-Hydroxypalmitoyl-[acyl-carrier protein] <=> trans-Hexadec-2-enoyl-[acp]. (3R)-3-Hydroxypalmitoyl-[acyl-carrier protein] <=> trans-Hexadec-2-enoyl-[acp] + H2O (R04544, EC 4.2.1.59). Catalysed by 3-hydroxyacyl-[acyl-carrier-protein] dehydratase: A7E77_13515.
Step 28: trans-Hexadec-2-enoyl-[acp] <=> Hexadecanoyl-[acp]. Hexadecanoyl-[acp] + NAD+ <=> trans-Hexadec-2-enoyl-[acp] + NADH + H+ (R04969, EC 1.3.1.9). Catalysed by enoyl-[acyl-carrier protein] reductase I: A7E77_04795; enoyl-[acyl-carrier protein] reductase II: A7E77_08030. Alternatively: Hexadecanoyl-[acp] + NADP+ <=> trans-Hexadec-2-enoyl-[acp] + NADPH + H+ (R04970, EC 1.3.1.10). Catalysed by enoyl-[acyl-carrier protein] reductase I: A7E77_04795.

## beta-Oxidation (module M00087, complete in this genome)
Step 1: Palmitoyl-CoA <=> trans-Hexadec-2-enoyl-CoA. Palmitoyl-CoA + FAD <=> trans-Hexadec-2-enoyl-CoA + FADH2 (R01279, EC 1.3.8.7). Catalysed by acyl-CoA dehydrogenase: A7E77_01330, A7E77_10435, A7E77_13590.
Step 2: trans-Hexadec-2-enoyl-CoA <=> (S)-3-Hydroxyhexadecanoyl-CoA. (S)-3-Hydroxyhexadecanoyl-CoA <=> trans-Hexadec-2-enoyl-CoA + H2O (R04738, EC 4.2.1.17). Catalysed by enoyl-CoA hydratase: A7E77_03930.
Step 3: (S)-3-Hydroxyhexadecanoyl-CoA <=> 3-Oxopalmitoyl-CoA. (S)-3-Hydroxyhexadecanoyl-CoA + NAD+ <=> 3-Oxopalmitoyl-CoA + NADH + H+ (R04737, EC 1.1.1.35). Catalysed by 3-hydroxyacyl-CoA dehydrogenase: A7E77_01280, A7E77_14475.
Step 4: 3-Oxopalmitoyl-CoA <=> Tetradecanoyl-CoA + Acetyl-CoA. Tetradecanoyl-CoA + Acetyl-CoA <=> CoA + 3-Oxopalmitoyl-CoA (R03991, EC 2.3.1.16). Catalysed by acetyl-CoA acyltransferase: A7E77_09335, A7E77_10415, A7E77_14480.
Step 5: Tetradecanoyl-CoA <=> trans-Tetradec-2-enoyl-CoA. Tetradecanoyl-CoA + FAD <=> trans-Tetradec-2-enoyl-CoA + FADH2 (R03990, EC 1.3.8.7). Catalysed by acyl-CoA dehydrogenase: A7E77_01330, A7E77_10435, A7E77_13590.
Step 6: trans-Tetradec-2-enoyl-CoA <=> (S)-3-Hydroxytetradecanoyl-CoA. (S)-3-Hydroxytetradecanoyl-CoA <=> trans-Tetradec-2-enoyl-CoA + H2O (R04740, EC 4.2.1.17). Catalysed by enoyl-CoA hydratase: A7E77_03930.
Step 7: (S)-3-Hydroxytetradecanoyl-CoA <=> 3-Oxotetradecanoyl-CoA. (S)-3-Hydroxytetradecanoyl-CoA + NAD+ <=> 3-Oxotetradecanoyl-CoA + NADH (R04739, EC 1.1.1.35). Catalysed by 3-hydroxyacyl-CoA dehydrogenase: A7E77_01280, A7E77_14475.
Step 8: 3-Oxotetradecanoyl-CoA <=> Lauroyl-CoA + Acetyl-CoA. Lauroyl-CoA + Acetyl-CoA <=> CoA + 3-Oxotetradecanoyl-CoA (R03858, EC 2.3.1.16). Catalysed by acetyl-CoA acyltransferase: A7E77_09335, A7E77_10415, A7E77_14480.
Step 9: Lauroyl-CoA <=> 2-trans-Dodecenoyl-CoA. Lauroyl-CoA + FAD <=> 2-trans-Dodecenoyl-CoA + FADH2 (R03857, EC 1.3.8.7). Catalysed by acyl-CoA dehydrogenase: A7E77_01330, A7E77_10435, A7E77_13590.
Step 10: 2-trans-Dodecenoyl-CoA <=> (S)-3-Hydroxydodecanoyl-CoA. (S)-3-Hydroxydodecanoyl-CoA <=> 2-trans-Dodecenoyl-CoA + H2O (R04170, EC 4.2.1.17). Catalysed by enoyl-CoA hydratase: A7E77_03930.
Step 11: (S)-3-Hydroxydodecanoyl-CoA <=> 3-Oxododecanoyl-CoA. (S)-3-Hydroxydodecanoyl-CoA + NAD+ <=> 3-Oxododecanoyl-CoA + NADH + H+ (R04741, EC 1.1.1.35). Catalysed by 3-hydroxyacyl-CoA dehydrogenase: A7E77_01280, A7E77_14475.
Step 12: 3-Oxododecanoyl-CoA <=> Decanoyl-CoA + Acetyl-CoA. Decanoyl-CoA + Acetyl-CoA <=> CoA + 3-Oxododecanoyl-CoA (R04742, EC 2.3.1.16). Catalysed by acetyl-CoA acyltransferase: A7E77_09335, A7E77_10415, A7E77_14480.
Step 13: Decanoyl-CoA <=> trans-Dec-2-enoyl-CoA. Decanoyl-CoA + FAD <=> trans-Dec-2-enoyl-CoA + FADH2 (R04754, EC 1.3.8.7). Catalysed by acyl-CoA dehydrogenase: A7E77_01330, A7E77_10435, A7E77_13590.
Step 14: trans-Dec-2-enoyl-CoA <=> (S)-Hydroxydecanoyl-CoA. (S)-Hydroxydecanoyl-CoA <=> trans-Dec-2-enoyl-CoA + H2O (R04744, EC 4.2.1.17). Catalysed by enoyl-CoA hydratase: A7E77_03930.
Step 15: (S)-Hydroxydecanoyl-CoA <=> 3-Oxodecanoyl-CoA. (S)-Hydroxydecanoyl-CoA + NAD+ <=> 3-Oxodecanoyl-CoA + NADH + H+ (R04743, EC 1.1.1.35). Catalysed by 3-hydroxyacyl-CoA dehydrogenase: A7E77_01280, A7E77_14475.
Step 16: 3-Oxodecanoyl-CoA <=> Octanoyl-CoA + Acetyl-CoA. Octanoyl-CoA + Acetyl-CoA <=> CoA + 3-Oxodecanoyl-CoA (R03778, EC 2.3.1.16). Catalysed by acetyl-CoA acyltransferase: A7E77_09335, A7E77_10415, A7E77_14480.
Step 17: Octanoyl-CoA <=> trans-Oct-2-enoyl-CoA. Octanoyl-CoA + FAD <=> trans-Oct-2-enoyl-CoA + FADH2 (R03777, EC 1.3.8.7). Catalysed by acyl-CoA dehydrogenase: A7E77_01330, A7E77_10435, A7E77_13590.
Step 18: trans-Oct-2-enoyl-CoA <=> (S)-3-Hydroxyoctanoyl-CoA. (S)-3-Hydroxyoctanoyl-CoA <=> trans-Oct-2-enoyl-CoA + H2O (R04746, EC 4.2.1.17). Catalysed by enoyl-CoA hydratase: A7E77_03930.
Step 19: (S)-3-Hydroxyoctanoyl-CoA <=> 3-Oxooctanoyl-CoA. (S)-3-Hydroxyoctanoyl-CoA + NAD+ <=> 3-Oxooctanoyl-CoA + NADH + H+ (R04745, EC 1.1.1.35). Catalysed by 3-hydroxyacyl-CoA dehydrogenase: A7E77_01280, A7E77_14475.
Step 20: 3-Oxooctanoyl-CoA <=> Hexanoyl-CoA + Acetyl-CoA. Hexanoyl-CoA + Acetyl-CoA <=> CoA + 3-Oxooctanoyl-CoA (R04747, EC 2.3.1.16). Catalysed by acetyl-CoA acyltransferase: A7E77_09335, A7E77_10415, A7E77_14480.
Step 21: Hexanoyl-CoA <=> trans-Hex-2-enoyl-CoA. Hexanoyl-CoA + FAD <=> trans-Hex-2-enoyl-CoA + FADH2 (R04751, EC 1.3.8.7). Catalysed by acyl-CoA dehydrogenase: A7E77_01330, A7E77_10435, A7E77_13590.
Step 22: trans-Hex-2-enoyl-CoA <=> (S)-Hydroxyhexanoyl-CoA. (S)-Hydroxyhexanoyl-CoA <=> trans-Hex-2-enoyl-CoA + H2O (R04749, EC 4.2.1.17). Catalysed by enoyl-CoA hydratase: A7E77_03930.
Step 23: (S)-Hydroxyhexanoyl-CoA <=> 3-Oxohexanoyl-CoA. (S)-Hydroxyhexanoyl-CoA + NAD+ <=> 3-Oxohexanoyl-CoA + NADH + H+ (R04748, EC 1.1.1.35). Catalysed by 3-hydroxyacyl-CoA dehydrogenase: A7E77_01280, A7E77_14475.
Step 24: 3-Oxohexanoyl-CoA <=> Butanoyl-CoA + Acetyl-CoA. Acetyl-CoA + Butanoyl-CoA <=> CoA + 3-Oxohexanoyl-CoA (R01177, EC 2.3.1.16, 2.3.1.9). Catalysed by acetyl-CoA C-acetyltransferase: A7E77_09120, A7E77_09335, A7E77_10415, A7E77_12100; acetyl-CoA acyltransferase: A7E77_09335, A7E77_10415, A7E77_14480.
Step 25: Butanoyl-CoA <=> Crotonoyl-CoA. Butanoyl-CoA + FAD <=> FADH2 + Crotonoyl-CoA (R01175, EC 1.3.8.7). Catalysed by acyl-CoA dehydrogenase: A7E77_01330, A7E77_10435, A7E77_13590.
Step 26: Crotonoyl-CoA <=> (S)-3-Hydroxybutanoyl-CoA. (S)-3-Hydroxybutanoyl-CoA <=> Crotonoyl-CoA + H2O (R03026, EC 4.2.1.17). Catalysed by enoyl-CoA hydratase: A7E77_03930.
Step 27: (S)-3-Hydroxybutanoyl-CoA <=> Acetoacetyl-CoA. (S)-3-Hydroxybutanoyl-CoA + NAD+ <=> Acetoacetyl-CoA + NADH + H+ (R01975, EC 1.1.1.35). Catalysed by 3-hydroxyacyl-CoA dehydrogenase: A7E77_01280, A7E77_14475.
Step 28: Acetoacetyl-CoA <=> Acetyl-CoA. 2 Acetyl-CoA <=> CoA + Acetoacetyl-CoA (R00238, EC 2.3.1.16, 2.3.1.9). Catalysed by acetyl-CoA C-acetyltransferase: A7E77_09120, A7E77_09335, A7E77_10415, A7E77_12100; acetyl-CoA acyltransferase: A7E77_09335, A7E77_10415, A7E77_14480.

## Valine/isoleucine biosynthesis, pyruvate => valine / 2-oxobutanoate => isoleucine (module M00019, complete in this genome)
Step 1: Pyruvate <=> (S)-2-Acetolactate. (S)-2-Acetolactate + CO2 <=> 2 Pyruvate (R00226, EC 2.2.1.6). Catalysed by acetolactate synthase I/II/III large subunit: A7E77_09280, A7E77_13175; acetolactate synthase I/III small subunit: A7E77_13170.
Step 2: (S)-2-Acetolactate <=> 3-Hydroxy-3-methyl-2-oxobutanoic acid (R05071, EC 1.1.1.86). Catalysed by ketol-acid reductoisomerase: A7E77_13165.
Step 3: 3-Hydroxy-3-methyl-2-oxobutanoic acid => (R)-2,3-Dihydroxy-3-methylbutanoate. (R)-2,3-Dihydroxy-3-methylbutanoate + NADP+ <=> 3-Hydroxy-3-methyl-2-oxobutanoic acid + NADPH + H+ (R04440, EC 1.1.1.86). Catalysed by ketol-acid reductoisomerase: A7E77_13165.
Alternative to steps 2-3: (S)-2-Acetolactate => (R)-2,3-Dihydroxy-3-methylbutanoate. (R)-2,3-Dihydroxy-3-methylbutanoate + NADP+ <=> (S)-2-Acetolactate + NADPH + H+ (R04439, EC 1.1.1.86). Catalysed by ketol-acid reductoisomerase: A7E77_13165.
Step 4: (R)-2,3-Dihydroxy-3-methylbutanoate <=> 3-Methyl-2-oxobutanoic acid. (R)-2,3-Dihydroxy-3-methylbutanoate <=> 3-Methyl-2-oxobutanoic acid + H2O (R04441, EC 4.2.1.9). Catalysed by dihydroxy-acid dehydratase: A7E77_15820.
Step 5: 3-Methyl-2-oxobutanoic acid <=> L-Valine. L-Valine + 2-Oxoglutarate <=> 3-Methyl-2-oxobutanoic acid + L-Glutamate (R01214, EC 2.6.1.42). Catalysed by branched-chain amino acid aminotransferase: A7E77_11360.
Step 6: New starting compound: 2-Oxobutanoate <=> (S)-2-Aceto-2-hydroxybutanoate. Pyruvate + 2-Oxobutanoate <=> (S)-2-Aceto-2-hydroxybutanoate + CO2 (R08648, EC 2.2.1.6). Catalysed by acetolactate synthase I/II/III large subunit: A7E77_09280, A7E77_13175; acetolactate synthase I/III small subunit: A7E77_13170.
Step 7: (S)-2-Aceto-2-hydroxybutanoate <=> (R)-3-Hydroxy-3-methyl-2-oxopentanoate (R05069, EC 1.1.1.86). Catalysed by ketol-acid reductoisomerase: A7E77_13165.
Step 8: (R)-3-Hydroxy-3-methyl-2-oxopentanoate => (R)-2,3-Dihydroxy-3-methylpentanoate. (R)-2,3-Dihydroxy-3-methylpentanoate + NADP+ <=> (R)-3-Hydroxy-3-methyl-2-oxopentanoate + NADPH + H+ (R05068, EC 1.1.1.86). Catalysed by ketol-acid reductoisomerase: A7E77_13165.
Step 9: (R)-2,3-Dihydroxy-3-methylpentanoate <=> (S)-3-Methyl-2-oxopentanoic acid. (R)-2,3-Dihydroxy-3-methylpentanoate <=> (S)-3-Methyl-2-oxopentanoic acid + H2O (R05070, EC 4.2.1.9). Catalysed by dihydroxy-acid dehydratase: A7E77_15820.
Step 10: (S)-3-Methyl-2-oxopentanoic acid <=> L-Isoleucine. L-Isoleucine + 2-Oxoglutarate <=> (S)-3-Methyl-2-oxopentanoic acid + L-Glutamate (R02199, EC 2.6.1.42). Catalysed by branched-chain amino acid aminotransferase: A7E77_11360.

## De novo purine biosynthesis, PRPP + glutamine => IMP (module M00048, complete in this genome)
Step 1: 5-Phospho-alpha-D-ribose 1-diphosphate + L-Glutamine <=> 5-Phosphoribosylamine. 5-Phosphoribosylamine + Diphosphate + L-Glutamate <=> L-Glutamine + 5-Phospho-alpha-D-ribose 1-diphosphate + H2O (R01072, EC 2.4.2.14). Catalysed by amidophosphoribosyltransferase: A7E77_15470.
Step 2: 5-Phosphoribosylamine <=> 5'-Phosphoribosylglycinamide. ATP + 5-Phosphoribosylamine + Glycine <=> ADP + Orthophosphate + 5'-Phosphoribosylglycinamide (R04144, EC 6.3.4.13). Catalysed by phosphoribosylamine---glycine ligase: A7E77_06745.
Step 3: 5'-Phosphoribosylglycinamide <=> 5'-Phosphoribosyl-N-formylglycinamide. 10-Formyltetrahydrofolate + 5'-Phosphoribosylglycinamide <=> Tetrahydrofolate + 5'-Phosphoribosyl-N-formylglycinamide (R04325, EC 2.1.2.2). Catalysed by phosphoribosylglycinamide formyltransferase 1: A7E77_14710.
Step 4: 5'-Phosphoribosyl-N-formylglycinamide <=> 2-(Formamido)-N1-(5'-phosphoribosyl)acetamidine. ATP + 5'-Phosphoribosyl-N-formylglycinamide + L-Glutamine + H2O <=> ADP + Orthophosphate + 2-(Formamido)-N1-(5'-phosphoribosyl)acetamidine + L-Glutamate (R04463, EC 6.3.5.3). Catalysed by phosphoribosylformylglycinamidine synthase subunit PurS: A7E77_02410; phosphoribosylformylglycinamidine synthase subunit PurQ / glutaminase: A7E77_02415; phosphoribosylformylglycinamidine synthase subunit PurL: A7E77_01695.
Step 5: 2-(Formamido)-N1-(5'-phosphoribosyl)acetamidine <=> Aminoimidazole ribotide. ATP + 2-(Formamido)-N1-(5'-phosphoribosyl)acetamidine <=> ADP + Orthophosphate + Aminoimidazole ribotide (R04208, EC 6.3.3.1). Catalysed by phosphoribosylformylglycinamidine cyclo-ligase: A7E77_14715.
Step 6: Aminoimidazole ribotide <=> 5-Carboxyamino-1-(5-phospho-D-ribosyl)imidazole. ATP + Aminoimidazole ribotide + HCO3- <=> ADP + Orthophosphate + 5-Carboxyamino-1-(5-phospho-D-ribosyl)imidazole (R07404, EC 6.3.4.18). Catalysed by 5-(carboxyamino)imidazole ribonucleotide synthase: A7E77_06695.
Step 7: 5-Carboxyamino-1-(5-phospho-D-ribosyl)imidazole <=> 1-(5-Phospho-D-ribosyl)-5-amino-4-imidazolecarboxylate (R07405, EC 5.4.99.18). Catalysed by 5-(carboxyamino)imidazole ribonucleotide mutase: A7E77_06690.
Step 8: 1-(5-Phospho-D-ribosyl)-5-amino-4-imidazolecarboxylate <=> 1-(5'-Phosphoribosyl)-5-amino-4-(N-succinocarboxamide)-imidazole. ATP + 1-(5-Phospho-D-ribosyl)-5-amino-4-imidazolecarboxylate + L-Aspartate <=> ADP + Orthophosphate + 1-(5'-Phosphoribosyl)-5-amino-4-(N-succinocarboxamide)-imidazole (R04591, EC 6.3.2.6). Catalysed by phosphoribosylaminoimidazole-succinocarboxamide synthase: A7E77_02405.
Step 9: 1-(5'-Phosphoribosyl)-5-amino-4-(N-succinocarboxamide)-imidazole <=> 1-(5'-Phosphoribosyl)-5-amino-4-imidazolecarboxamide. 1-(5'-Phosphoribosyl)-5-amino-4-(N-succinocarboxamide)-imidazole <=> Fumarate + 1-(5'-Phosphoribosyl)-5-amino-4-imidazolecarboxamide (R04559, EC 4.3.2.2). Catalysed by adenylosuccinate lyase: A7E77_05325.
Step 10: 1-(5'-Phosphoribosyl)-5-amino-4-imidazolecarboxamide <=> 1-(5'-Phosphoribosyl)-5-formamido-4-imidazolecarboxamide. 10-Formyltetrahydrofolate + 1-(5'-Phosphoribosyl)-5-amino-4-imidazolecarboxamide <=> Tetrahydrofolate + 1-(5'-Phosphoribosyl)-5-formamido-4-imidazolecarboxamide (R04560, EC 2.1.2.3). Catalysed by phosphoribosylaminoimidazolecarboxamide formyltransferase / IMP cyclohydrolase: A7E77_06475.
Step 11: 1-(5'-Phosphoribosyl)-5-formamido-4-imidazolecarboxamide <=> IMP. IMP + H2O <=> 1-(5'-Phosphoribosyl)-5-formamido-4-imidazolecarboxamide (R01127, EC 3.5.4.10). Catalysed by phosphoribosylaminoimidazolecarboxamide formyltransferase / IMP cyclohydrolase: A7E77_06475.

## Histidine biosynthesis, PRPP => histidine (module M00026, complete in this genome)
Step 1: 5-Phospho-alpha-D-ribose 1-diphosphate <=> 1-(5-Phospho-D-ribosyl)-ATP. 1-(5-Phospho-D-ribosyl)-ATP + Diphosphate <=> ATP + 5-Phospho-alpha-D-ribose 1-diphosphate (R01071, EC 2.4.2.17). Catalysed by ATP phosphoribosyltransferase: A7E77_10760; ATP phosphoribosyltransferase regulatory subunit: A7E77_04820.
Step 2: 1-(5-Phospho-D-ribosyl)-ATP <=> Phosphoribosyl-AMP. 1-(5-Phospho-D-ribosyl)-ATP + H2O <=> Phosphoribosyl-AMP + Diphosphate (R04035, EC 3.6.1.31). Catalysed by phosphoribosyl-ATP pyrophosphohydrolase: A7E77_02140.
Step 3: Phosphoribosyl-AMP <=> 5-(5-Phospho-D-ribosylaminoformimino)-1-(5-phosphoribosyl)-imidazole-4-carboxamide. Phosphoribosyl-AMP + H2O <=> 5-(5-Phospho-D-ribosylaminoformimino)-1-(5-phosphoribosyl)-imidazole-4-carboxamide (R04037, EC 3.5.4.19). Catalysed by phosphoribosyl-AMP cyclohydrolase: A7E77_14495.
Step 4: 5-(5-Phospho-D-ribosylaminoformimino)-1-(5-phosphoribosyl)-imidazole-4-carboxamide <=> N-(5'-Phospho-D-1'-ribulosylformimino)-5-amino-1-(5''-phospho-D-ribosyl)-4-imidazolecarboxamide (R04640, EC 5.3.1.16). Catalysed by phosphoribosylformimino-5-aminoimidazole carboxamide ribotide isomerase: A7E77_02120.
Step 5: N-(5'-Phospho-D-1'-ribulosylformimino)-5-amino-1-(5''-phospho-D-ribosyl)-4-imidazolecarboxamide <=> D-erythro-1-(Imidazol-4-yl)glycerol 3-phosphate. N-(5'-Phospho-D-1'-ribulosylformimino)-5-amino-1-(5''-phospho-D-ribosyl)-4-imidazolecarboxamide + L-Glutamine <=> D-erythro-1-(Imidazol-4-yl)glycerol 3-phosphate + 1-(5'-Phosphoribosyl)-5-amino-4-imidazolecarboxamide + L-Glutamate (R04558, EC 4.3.2.10). Catalysed by imidazole glycerol-phosphate synthase subunit HisF: A7E77_02125; imidazole glycerol-phosphate synthase subunit HisH: A7E77_02110.
Step 6: D-erythro-1-(Imidazol-4-yl)glycerol 3-phosphate <=> 3-(Imidazol-4-yl)-2-oxopropyl phosphate. D-erythro-1-(Imidazol-4-yl)glycerol 3-phosphate <=> 3-(Imidazol-4-yl)-2-oxopropyl phosphate + H2O (R03457, EC 4.2.1.19). Catalysed by imidazoleglycerol-phosphate dehydratase: A7E77_02100.
Step 7: 3-(Imidazol-4-yl)-2-oxopropyl phosphate <=> L-Histidinol phosphate. L-Histidinol phosphate + 2-Oxoglutarate <=> 3-(Imidazol-4-yl)-2-oxopropyl phosphate + L-Glutamate (R03243, EC 2.6.1.9). Catalysed by histidinol-phosphate aminotransferase: A7E77_07430.
Step 8: L-Histidinol phosphate <=> L-Histidinol. L-Histidinol phosphate + H2O <=> L-Histidinol + Orthophosphate (R03013, EC 3.1.3.15). Catalysed by histidinol-phosphatase: A7E77_08285.
Step 9: L-Histidinol <=> L-Histidinal. L-Histidinol + NAD+ <=> L-Histidinal + NADH + H+ (R03012, EC 1.1.1.23). Catalysed by histidinol dehydrogenase: A7E77_10755.
Step 10: L-Histidinal <=> L-Histidine. L-Histidinal + H2O + NAD+ <=> L-Histidine + NADH + H+ (R01163, EC 1.1.1.23). Catalysed by histidinol dehydrogenase: A7E77_10755.

## Lysine biosynthesis, succinyl-DAP pathway, aspartate => lysine (module M00016, complete in this genome)
Step 1: L-Aspartate <=> 4-Phospho-L-aspartate. ATP + L-Aspartate <=> ADP + 4-Phospho-L-aspartate (R00480, EC 2.7.2.4). Catalysed by aspartate kinase: A7E77_08025.
Step 2: 4-Phospho-L-aspartate <=> L-Aspartate 4-semialdehyde. L-Aspartate 4-semialdehyde + Orthophosphate + NADP+ <=> 4-Phospho-L-aspartate + NADPH + H+ (R02291, EC 1.2.1.11). Catalysed by aspartate-semialdehyde dehydrogenase: A7E77_13920.
Step 3: L-Aspartate 4-semialdehyde <=> (2S,4S)-4-Hydroxy-2,3,4,5-tetrahydrodipicolinate. L-Aspartate 4-semialdehyde + Pyruvate <=> (2S,4S)-4-Hydroxy-2,3,4,5-tetrahydrodipicolinate + H2O (R10147, EC 4.3.3.7). Catalysed by 4-hydroxy-tetrahydrodipicolinate synthase: A7E77_15870.
Step 4: (2S,4S)-4-Hydroxy-2,3,4,5-tetrahydrodipicolinate <=> 2,3,4,5-Tetrahydrodipicolinate. 2,3,4,5-Tetrahydrodipicolinate + NAD+ + H2O <=> (2S,4S)-4-Hydroxy-2,3,4,5-tetrahydrodipicolinate + NADH + H+ (R04198, EC 1.17.1.8). Catalysed by 4-hydroxy-tetrahydrodipicolinate reductase: A7E77_10525. Alternatively: 2,3,4,5-Tetrahydrodipicolinate + NADP+ + H2O <=> (2S,4S)-4-Hydroxy-2,3,4,5-tetrahydrodipicolinate + NADPH + H+ (R04199, EC 1.17.1.8). Catalysed by 4-hydroxy-tetrahydrodipicolinate reductase: A7E77_10525.
Step 5: 2,3,4,5-Tetrahydrodipicolinate <=> N-Succinyl-2-L-amino-6-oxoheptanedioate. Succinyl-CoA + 2,3,4,5-Tetrahydrodipicolinate + H2O <=> CoA + N-Succinyl-2-L-amino-6-oxoheptanedioate (R04365, EC 2.3.1.117). Catalysed by 2,3,4,5-tetrahydropyridine-2,6-dicarboxylate N-succinyltransferase: A7E77_09655.
Step 6: N-Succinyl-2-L-amino-6-oxoheptanedioate <=> N-Succinyl-LL-2,6-diaminoheptanedioate. N-Succinyl-LL-2,6-diaminoheptanedioate + 2-Oxoglutarate <=> N-Succinyl-2-L-amino-6-oxoheptanedioate + L-Glutamate (R04475, EC 2.6.1.17). Catalysed by acetylornithine/N-succinyldiaminopimelate aminotransferase: A7E77_09935.
Step 7: N-Succinyl-LL-2,6-diaminoheptanedioate <=> LL-2,6-Diaminoheptanedioate. N-Succinyl-LL-2,6-diaminoheptanedioate + H2O <=> Succinate + LL-2,6-Diaminoheptanedioate (R02734, EC 3.5.1.18). Catalysed by succinyl-diaminopimelate desuccinylase: A7E77_13335.
Step 8: LL-2,6-Diaminoheptanedioate <=> meso-2,6-Diaminoheptanedioate (R02735, EC 5.1.1.7). Catalysed by diaminopimelate epimerase: A7E77_05630.
Step 9: meso-2,6-Diaminoheptanedioate <=> L-Lysine. meso-2,6-Diaminoheptanedioate <=> L-Lysine + CO2 (R00451, EC 4.1.1.20). Catalysed by diaminopimelate decarboxylase: A7E77_05930.

## Deoxyribonucleotide biosynthesis, ADP/GDP/CDP/UDP => dATP/dGTP/dCTP/dUTP (module M00053, complete in this genome)
Step 1: ADP <=> dADP. dADP + Thioredoxin disulfide + H2O <=> Thioredoxin + ADP (R02017, EC 1.17.4.1). Catalysed by ribonucleoside-diphosphate reductase alpha chain: A7E77_03040; ribonucleoside-diphosphate reductase beta chain: A7E77_03065.
Step 2: dADP <=> dATP. ATP + dADP <=> ADP + dATP (R01137, EC 2.7.4.6). Catalysed by nucleoside-diphosphate kinase: A7E77_15140.
Step 3: New starting compound: GDP <=> dGDP. dGDP + Thioredoxin disulfide + H2O <=> GDP + Thioredoxin (R02019, EC 1.17.4.1). Catalysed by ribonucleoside-diphosphate reductase alpha chain: A7E77_03040; ribonucleoside-diphosphate reductase beta chain: A7E77_03065.
Step 4: dGDP <=> dGTP. ATP + dGDP <=> ADP + dGTP (R01857, EC 2.7.4.6). Catalysed by nucleoside-diphosphate kinase: A7E77_15140.
Step 5: New starting compound: CDP <=> dCDP. dCDP + Thioredoxin disulfide + H2O <=> Thioredoxin + CDP (R02024, EC 1.17.4.1). Catalysed by ribonucleoside-diphosphate reductase alpha chain: A7E77_03040; ribonucleoside-diphosphate reductase beta chain: A7E77_03065.
Step 6: dCDP <=> dCTP. ATP + dCDP <=> ADP + dCTP (R02326, EC 2.7.4.6). Catalysed by nucleoside-diphosphate kinase: A7E77_15140.
Step 7: New starting compound: UDP <=> dUDP. dUDP + Thioredoxin disulfide + H2O <=> Thioredoxin + UDP (R02018, EC 1.17.4.1). Catalysed by ribonucleoside-diphosphate reductase alpha chain: A7E77_03040; ribonucleoside-diphosphate reductase beta chain: A7E77_03065.
Step 8: dUDP <=> dUTP. ATP + dUDP <=> ADP + dUTP (R02331, EC 2.7.4.6). Catalysed by nucleoside-diphosphate kinase: A7E77_15140.

## Gluconeogenesis, oxaloacetate => fructose-6P (module M00003, complete in this genome)
Step 1: Oxaloacetate <=> Phosphoenolpyruvate. ATP + Oxaloacetate <=> ADP + Phosphoenolpyruvate + CO2 (R00341, EC 4.1.1.49). Catalysed by phosphoenolpyruvate carboxykinase (ATP): A7E77_15215.
Step 2: Phosphoenolpyruvate <=> 2-Phospho-D-glycerate. 2-Phospho-D-glycerate <=> Phosphoenolpyruvate + H2O (R00658, EC 4.2.1.11). Catalysed by enolase 1/2/3: A7E77_11800.
Step 3: 2-Phospho-D-glycerate <=> 3-Phospho-D-glycerate (R01518, EC 5.4.2.11). Catalysed by 2,3-bisphosphoglycerate-dependent phosphoglycerate mutase: gpmA (A7E77_06685).
Step 4: 3-Phospho-D-glycerate <=> 3-Phospho-D-glyceroyl phosphate. ATP + 3-Phospho-D-glycerate <=> ADP + 3-Phospho-D-glyceroyl phosphate (R01512, EC 2.7.2.3). Catalysed by phosphoglycerate kinase: pgk (A7E77_01220).
Step 5: 3-Phospho-D-glyceroyl phosphate <=> D-Glyceraldehyde 3-phosphate. D-Glyceraldehyde 3-phosphate + Orthophosphate + NAD+ <=> 3-Phospho-D-glyceroyl phosphate + NADH + H+ (R01061, EC 1.2.1.12). Catalysed by glyceraldehyde 3-phosphate dehydrogenase (phosphorylating): A7E77_01230.
Step 6: D-Glyceraldehyde 3-phosphate <=> Glycerone phosphate (R01015, EC 5.3.1.1). Catalysed by triosephosphate isomerase (TIM): A7E77_00985.
Step 7: Glycerone phosphate + D-Glyceraldehyde 3-phosphate <=> D-Fructose 1,6-bisphosphate. D-Fructose 1,6-bisphosphate <=> Glycerone phosphate + D-Glyceraldehyde 3-phosphate (R01068, EC 4.1.2.13). Catalysed by fructose-bisphosphate aldolase, class I: A7E77_01200.
Step 8: D-Fructose 1,6-bisphosphate <=> D-Fructose 6-phosphate. D-Fructose 1,6-bisphosphate + H2O <=> D-Fructose 6-phosphate + Orthophosphate (R00762, EC 3.1.3.11). Catalysed by fructose-1,6-bisphosphatase II / sedoheptulose-1,7-bisphosphatase: A7E77_09660.
